One subsystem of ecModel (SysBioChalmers/EnzymeConstrained_humanModels), a genome-scale metabolic model of Homo sapiens: 16 reactions.
The model file names no subsystems; reactions are grouped by the subsystem or pathway that their identifiers have in BiGG, VMH, KEGG or MetaCyc, so a group may be only a fragment of its pathway.

1. human_ATPMaintenance
   ATP + H2O -> ADP + Pi  (cytosol)

2. human_proteinPool
   0.0937 alanine + 0.0507 arginine + 0.04 asparagine + 0.04 aspartate + 0.0142 cysteine + 0.1118 glutamine + 0.1831 glycine + 0.0198 histidine + 0.0309 isoleucine + 0.0664 leucine + 0.0571 lysine + 0.0156 methionine + 0.029 phenylalanine + 0.0853 proline + 0.0491 serine + 0.0402 threonine + 0.0072 tryptophan + 0.019 tyrosine + 0.0471 valine -> proteinPool  (cytosol)

3. HumanGrowth
   glycogen [cytosol] + 6 proteinPool [cytosol] + 80 growthMaintenance [cytosol] + 0.1 human_RNAPool [cytosol] + 0.1 human_DNAPool [cytosol] + 0.3 lipidPool [cytosol] -> biomass [extracellular]

4. humanGrowthTransport
   biomass -> biomass  (extracellular)

5. human_GrowthMaintenance
   ATP + H2O -> ADP + Pi + growthMaintenance  (cytosol)

6. human_DNAPool
   0.3 dAMP + 0.2 dCMP + 0.2 dGMP + 0.3 dTMP -> human_DNAPool  (cytosol)

7. human_RNAPool
   0.18 AMP + 0.3 CMP + 0.34 GMP + 0.18 UMP -> human_RNAPool  (cytosol)

8. ApproxPhosphatidate
   ATP + 2 palmitate + sn-glycerol-3-phosphate -> AMP + PPi + phosphatidate  (cytosol)

9. ApproxCDPdiacylglycerol
   CTP + phosphatidate -> PPi + CDP-diacylglycerol  (cytosol)

10. ApproxPSerine
   serine + CDP-diacylglycerol -> CMP + phosphatidylserine  (cytosol)

11. PhosphatidylPool
   0.189 phosphatidylserine + 0.223 phosphatidylcholine + 0.588 phosphatidylethanolamine -> phosphatidylPool  (cytosol)

12. lipidPool
   0.333 cholesterol + 0.333 phosphatidylPool + 0.333 fattyAcidPool -> lipidPool  (cytosol)

13. ApproxPCholine
   choline + CDP-diacylglycerol -> CMP + phosphatidylcholine  (cytosol)

14. ApproxPEthanolAmine
   ethanolamine + CDP-diacylglycerol -> CMP + phosphatidylethanolamine  (cytosol)

15. FattyAcidPool
   H2O + 0.003 margaric acid + 0.126 myristic acid + 1.056 oleate + 1.308 palmitate + 0.222 palmitolate + 0.012 pentadecylic acid + sn-glycerol-3-phosphate + 0.27 stearate -> Pi + fattyAcidPool  (cytosol)

Boundary reactions, extracellular, leaves the system: biomass.

Subsystem: Artificial